Nucleotides and nucleic acids in an organism or community that the file does not name
Subsystem of CS_bin_19_pep (JianfengLiu1/Biohydrogen_GEMs_iMeta), a genome-scale metabolic model of an organism or community that the file does not name. It holds 3 reactions and 3 genes.
The model file names no subsystems; reactions are grouped by the subsystem or pathway that their identifiers have in BiGG, VMH, KEGG or MetaCyc, so a group may be only a fragment of its pathway.

1. 3  nucleotidase  guanosine 3  phosphate, EC 3.1.3.6
   Guanosine 3 phosphate + H2O ⇌ Guanosine + Phosphate  (cytosol)
   Genes: CS_bin_19_GM000413

2. Deoxycytidine kinase, EC 2.7.1.145, 2.7.1.213, 2.7.1.74
   ATP + Deoxycytidine → ADP + DCMP + H+  (cytosol)
   Genes: CS_bin_19_GM000126 or CS_bin_19_GM000680

3. NAD kinase  GTP, EC 2.7.1.23
   GTP + NAD+ → GDP + H+ + NADP+  (cytosol)

Genes: CS_bin_19_GM000413, CS_bin_19_GM000126, CS_bin_19_GM000680